One subsystem of AGORA2 Helicobacter pylori Hp P 25c, a genome-scale metabolic model of Helicobacter pylori Hp P 25c, version 2.01: 3 reactions and 2 genes.
Reactions are grouped by the subsystem they have in other AGORA2 strains.

1. alpha,beta-Dihydroxyethyl-TPP:formaldehyde glycolaldehydetransferase
   alpha,beta-Dihydroxyethyl-ThDP + formaldehyde <=> glycerone + H+ + Thiamine diphosphate  (cytoplasm)
   Genes: WP_001901949.1

2. D-Xylulose-5-phosphate:formaldehyde glycolaldehydetransferase
   formaldehyde + D-xylulose 5-phosphate(2-) <=> glycerone + Glyceraldehyde 3-phosphate  (cytoplasm)
   Genes: WP_001901949.1

3. 5,10-Methylenetetrahydromethanopterin: NADP+ Oxidoreductase
   5,10-Methylenetetrahydromethanopterin + NADP+ <=> 5,10-Methenyl-5,6,7,8-tetrahydromethanopterin + NADPH  (cytoplasm)
   Genes: WP_001169423.1

Subsystem: Methane metabolism